Streptococcus_ratti_FA-1-DSM_20564_RAST_fbamodel_SEED_model (opencobra/COBRA.papers): Ubiquinone and other terpenoid-quinone biosynthesis
Organism: Streptococcus ratti
11 reactions and 4 genes.
The model file names no subsystems; reactions are grouped by the subsystem or pathway that their identifiers have in BiGG, VMH, KEGG or MetaCyc, so a group may be only a fragment of its pathway.

1. L-Tyrosine:2-oxoglutarate aminotransferase, EC 2.6.1.1, 2.6.1.5, 2.6.1.57
   2-Oxoglutarate + L-Tyrosine <-> L-Glutamate + p-hydroxyphenylpyruvate  (cytosol_0)
   Genes: (Streptococcus_ratti_FA-1-DSM_20564.RAST.CDS.679 or Streptococcus_ratti_FA-1-DSM_20564.RAST.CDS.1843) or Streptococcus_ratti_FA-1-DSM_20564.RAST.CDS.402 or Streptococcus_ratti_FA-1-DSM_20564.RAST.CDS.726

2. chorismate pyruvate-lyase (4-hydroxybenzoate-forming), EC 4.1.3.40
   Chorismate -> Pyruvate + 4-Hydroxybenzoate  (cytosol_0)
   Genes: unknown gene

3. all trans octaprenyl diphosphate 4 hydroxybenzoate 3 octaprenyltransferase, EC 2.5.1.-, 2.5.1.39
   4-Hydroxybenzoate + Farnesylfarnesylgeraniol -> H+ + PPi + 3-Octaprenyl-4-hydroxybenzoate  (cytosol_0)
   Genes: unknown gene

4. 3 octaprenyl 4 hydroxybenzoate carboxy lyase, EC 4.1.1.-
   H+ + 3-Octaprenyl-4-hydroxybenzoate -> 2-Octaprenylphenol + CO2  (cytosol_0)
   Genes: unknown gene

5. Chorismate hydroxymutase, EC 5.4.4.2, 5.4.99.6
   Chorismate -> Isochorismate  (cytosol_0)
   Genes: unknown gene

6. 1R 6R 6 hydroxy 2 succinylcyclohexa 2 4 diene 1 carboxylate hydrolyase 2 succinylbenzoate forming, EC 4.2.1.113
   SHCHC -> Succinylbenzoate + H2O  (cytosol_0)
   Genes: unknown gene

7. O-Succinylbenzoate:CoA ligase (AMP-forming), EC 6.2.1.26
   ATP + Succinylbenzoate + CoA -> H+ + Succinylbenzoyl-CoA + AMP + PPi  (cytosol_0)
   Genes: unknown gene

8. rxn03397_c0, EC 2.1.1.201
   2-Octaprenyl-6-methoxy-1,4-benzoquinone + S-Adenosyl-L-methionine -> H+ + 2-Octaprenyl-3-methyl-6-methoxy-1,4-benzoquinone + S-Adenosyl-homocysteine  (cytosol_0)
   Genes: unknown gene

9. 2 Octaprenyl 3 methyl 6 methoxy 1 4 benzoquinone NADPH2 oxygen oxidoreductase, EC 1.14.13.-
   2-Octaprenyl-3-methyl-6-methoxy-1,4-benzoquinone + H+ + NADPH + O2 -> H2O + NADP + 2-Octaprenyl-3-methyl-5-hydroxy-6-methoxy-1,4-benzoquinone  (cytosol_0)
   Genes: unknown gene

10. 3-demethylubiquinone-9 3-o-methyltransferase, EC 2.1.1.64
   2-Octaprenyl-3-methyl-5-hydroxy-6-methoxy-1,4-benzoquinone + S-Adenosyl-L-methionine -> Ubiquinone-8 + S-Adenosyl-homocysteine + H+  (cytosol_0)
   Genes: unknown gene

11. S adenosyl L methionine 3 all trans octaprenylbenzene 1 2 diol 2 O methyltransferase, EC 2.1.1.222
   2-Octaprenyl-6-hydroxyphenol + S-Adenosyl-L-methionine -> H+ + 2-Octaprenyl-6-methoxyphenol + S-Adenosyl-homocysteine  (cytosol_0)
   Genes: unknown gene